Phenylalanine metabolism in Enterococcus faecium EnGen0321
Subsystem of AGORA2 Enterococcus faecium EnGen0321, a genome-scale metabolic model of Enterococcus faecium EnGen0321, version 2.01. It holds 11 reactions and 17 genes.

1. 3-deoxy-D-arabino-heptulosonate 7-phosphate synthetase (DDPA), EC 4.1.2.15
   D-Erythrose 4-phosphate + H2O + Phosphoenolpyruvate => 2-Dehydro-3-deoxy-D-arabino-heptonate 7-phosphate + phosphate  (cytosol)
   Genes: UKM_RS15560 and unknown genes

2. 3-dehydroquinate synthase (DHQS), EC 4.2.3.4
   2-Dehydro-3-deoxy-D-arabino-heptonate 7-phosphate => 3-Dehydroquinate + phosphate  (cytosol)
   Genes: aroB [WP_002289143.1] or UKM_RS15565

3. 3-dehydroquinate dehydratase, irreversible (DHQTi), EC 4.2.1.10
   3-Dehydroquinate => 3-Dehydroshikimate + H2O  (cytosol)
   Genes: UKM_RS14850 or E6A31_RS09485 [WP_002287741.1]

4. shikimate dehydrogenase (SHK3Dr), EC 1.1.1.25
   3-Dehydroshikimate + H+ + NADPH <=> NADP+ + Shikimate  (cytosol)
   Genes: UKM_RS16635 or aroE [WP_002289627.1]

5. shikimate kinase (SHKK), EC 2.7.1.71
   ATP + Shikimate => ADP + H+ + Shikimate 5-phosphate  (cytosol)
   Genes: 1158650.3.1333_1.peg

6. 3-phosphoshikimate 1-carboxyvinyltransferase (PSCVT), EC 2.5.1.19
   Phosphoenolpyruvate + Shikimate 5-phosphate <=> 5-O-(1-Carboxyvinyl)-3-phosphoshikimate + phosphate  (cytosol)
   Genes: 1158650.3.1332_6.peg

7. chorismate synthase (CHORS), EC 4.2.3.5
   5-O-(1-Carboxyvinyl)-3-phosphoshikimate => chorismate + phosphate  (cytosol)
   Genes: 1158650.3.1330_9.peg

8. chorismate mutase (CHORM), EC 5.4.99.5
   chorismate => Prephenate  (cytosol)
   Genes: 1158650.3.180_10.peg

9. L-arogenate:2-oxoglutarate aminotransferase (LARGNAT), EC 2.6.1.57
   L-Arogenate + Oxaloacetate <=> L-aspartate + Prephenate  (cytosol)
   Genes: 1158650.3.1097_21.peg or 1158650.3.2366_21.peg or 1158650.3.2439_18.peg or 1158650.3.2456_21.peg or 1158650.3.944_21.peg

10. prephenate dehydratase (PPNDH), EC 4.2.1.51
   H+ + Prephenate => CO2 + H2O + keto-phenylpyruvate  (cytosol)
   Genes: 1158650.3.1334_13.peg

11. Phenylalanine Transaminase (PHETA1), EC 2.6.1.1, 2.6.1.42, 2.6.1.5, 2.6.1.57, 2.6.1.58, 2.6.1.9
   2-Oxoglutarate + L-phenylalanine <=> L-glutamate + keto-phenylpyruvate  (cytosol)
   Genes: 1158650.3.1097_21.peg or 1158650.3.2366_21.peg or 1158650.3.2439_18.peg or 1158650.3.2456_21.peg or 1158650.3.944_21.peg